Carbon metabolism - Propionibacterium freudenreichii subsp. shermanii CIRM-BIA1
KEGG pathway pfr01200
Organism: Propionibacterium freudenreichii subsp. shermanii CIRM-BIA1 (Prokaryotes > Bacteria > Actinomycetota > Propionibacterium)
Projected from a reference pathway through KEGG orthologs, so not all of it need apply to this organism.
Class: Pathway map

Carbon metabolism is the most basic aspect of life. This map presents an overall view of central carbon metabolism, where the number of carbons is shown for each compound denoted by a circle, excluding a cofactor (CoA, CoM, THF, or THMPT) that is replaced by an asterisk. The map contains carbon utilization pathways of glycolysis (map00010), pentose phosphate pathway (map00030), and citrate cycle (map00020), and six known carbon fixation pathways (map00710 and map00720) as well as some pathways of methane metabolism (map00680). The six carbon fixation pathways are: (1) reductive pentose phosphate cycle (Calvin cycle) in plants and cyanobacteria that perform oxygenic photosynthesis, (2) reductive citrate cycle in photosynthetic green sulfur bacteria and some chemolithoautotrophs, (3) 3-hydroxypropionate bi-cycle in photosynthetic green nonsulfur bacteria, two variants of 4-hydroxybutyrate pathways in Crenarchaeota called (4) hydroxypropionate-hydroxybutyrate cycle and (5) dicarboxylate-hydroxybutyrate cycle, and (6) reductive acetyl-CoA pathway in methanogenic bacteria.

Pentose phosphate pathway (Pentose phosphate cycle) (module M00004, complete in this genome)
(1) beta-D-Glucose 6-phosphate => D-Glucono-1,5-lactone 6-phosphate. beta-D-Glucose 6-phosphate + NADP+ <=> D-Glucono-1,5-lactone 6-phosphate + NADPH + H+ (R02736, EC 1.1.1.363, 1.1.1.49). Catalysed by glucose-6-phosphate 1-dehydrogenase: zwf (PFREUD_15060). Alternatively: beta-D-Glucose 6-phosphate + NAD+ <=> D-Glucono-1,5-lactone 6-phosphate + NADH + H+ (R10907, EC 1.1.1.363). Catalysed by glucose-6-phosphate 1-dehydrogenase: zwf.
(2) D-Glucono-1,5-lactone 6-phosphate => 6-Phospho-D-gluconate. D-Glucono-1,5-lactone 6-phosphate + H2O <=> 6-Phospho-D-gluconate (R02035, EC 3.1.1.31). Catalysed by 6-phosphogluconolactonase: devB (PFREUD_15080); 6-phosphogluconolactonase: PFREUD_01590.
(3) 6-Phospho-D-gluconate => D-Ribulose 5-phosphate. 6-Phospho-D-gluconate + NADP+ <=> D-Ribulose 5-phosphate + CO2 + NADPH + H+ (R01528, EC 1.1.1.44). Catalysed by 6-phosphogluconate dehydrogenase: gnd1 (PFREUD_04620), gnd2 (PFREUD_08090). Alternatively: 6-Phospho-D-gluconate + NAD+ <=> D-Ribulose 5-phosphate + CO2 + NADH + H+ (R10221, EC 1.1.1.343). Catalysed by 6-phosphogluconate dehydrogenase: gnd1, gnd2.
(4) D-Ribulose 5-phosphate <=> D-Xylulose 5-phosphate (R01529, EC 5.1.3.1). Catalysed by ribulose-phosphate 3-epimerase: rpe (PFREUD_11370).
(5) From the product of step 3: D-Ribulose 5-phosphate <=> D-Ribose 5-phosphate. D-Ribose 5-phosphate <=> D-Ribulose 5-phosphate (R01056, EC 5.3.1.6). Catalysed by ribose 5-phosphate isomerase B: rpiB3 (PFREUD_21660), rpiB2 (PFREUD_22430), rpiB1 (PFREUD_22870).
(6) D-Ribose 5-phosphate + D-Xylulose 5-phosphate <=> Sedoheptulose 7-phosphate + D-Glyceraldehyde 3-phosphate. Sedoheptulose 7-phosphate + D-Glyceraldehyde 3-phosphate <=> D-Ribose 5-phosphate + D-Xylulose 5-phosphate (R01641, EC 2.2.1.1). Catalysed by transketolase: tkt (PFREUD_22360).
(7) Sedoheptulose 7-phosphate + D-Glyceraldehyde 3-phosphate <=> D-Erythrose 4-phosphate + D-Fructose 6-phosphate (R08575, EC 2.2.1.2). Catalysed by transaldolase: tal1 (PFREUD_04970), tal2 (PFREUD_19040).
(8) D-Erythrose 4-phosphate + D-Xylulose 5-phosphate <=> D-Fructose 6-phosphate + D-Glyceraldehyde 3-phosphate. D-Fructose 6-phosphate + D-Glyceraldehyde 3-phosphate <=> D-Erythrose 4-phosphate + D-Xylulose 5-phosphate (R01067, EC 2.2.1.1). Catalysed by transketolase: tkt.
(9) D-Fructose 6-phosphate <=> alpha-D-Glucose 6-phosphate. alpha-D-Glucose 6-phosphate <=> D-Fructose 6-phosphate (R13199, EC 5.3.1.9). Catalysed by glucose-6-phosphate isomerase: pgi (PFREUD_04290).
(10) alpha-D-Glucose 6-phosphate <=> beta-D-Glucose 6-phosphate (R02739, EC 5.3.1.9). Catalysed by glucose-6-phosphate isomerase: pgi.

Glycolysis (Embden-Meyerhof pathway), glucose => pyruvate (module M00001, complete in this genome)
(1) alpha-D-Glucose => alpha-D-Glucose 6-phosphate. Polyphosphate + alpha-D-Glucose <=> Polyphosphate + alpha-D-Glucose 6-phosphate (R02189, EC 2.7.1.63). Catalysed by polyphosphate glucokinase: ppgK (PFREUD_02600).
(2) alpha-D-Glucose 6-phosphate <=> D-Fructose 6-phosphate. Reaction R13199 (pgi), as in step 9 of module M00004.
(3) D-Fructose 6-phosphate => D-Fructose 1,6-bisphosphate. ATP + D-Fructose 6-phosphate <=> ADP + D-Fructose 1,6-bisphosphate (R00756, EC 2.7.1.11). Catalysed by ATP-dependent phosphofructokinase / diphosphate-dependent phosphofructokinase: pfkA (PFREUD_08290).
(4) D-Fructose 1,6-bisphosphate <=> Glycerone phosphate + D-Glyceraldehyde 3-phosphate (R01068, EC 4.1.2.13). Catalysed by fructose-bisphosphate aldolase, class I: fba2 (PFREUD_23890); fructose-bisphosphate aldolase, class II: fba1 (PFREUD_19150).
(5) Glycerone phosphate <=> D-Glyceraldehyde 3-phosphate. D-Glyceraldehyde 3-phosphate <=> Glycerone phosphate (R01015, EC 5.3.1.1). Catalysed by triosephosphate isomerase (TIM): tpi1 (PFREUD_15110).
(6) D-Glyceraldehyde 3-phosphate <=> 3-Phospho-D-glyceroyl phosphate. D-Glyceraldehyde 3-phosphate + Orthophosphate + NAD+ <=> 3-Phospho-D-glyceroyl phosphate + NADH + H+ (R01061, EC 1.2.1.12). Catalysed by glyceraldehyde 3-phosphate dehydrogenase (phosphorylating): gap (PFREUD_15130).
(7) 3-Phospho-D-glyceroyl phosphate <=> 3-Phospho-D-glycerate. ATP + 3-Phospho-D-glycerate <=> ADP + 3-Phospho-D-glyceroyl phosphate (R01512, EC 2.7.2.3). Catalysed by phosphoglycerate kinase: pgk (PFREUD_15120).
(8) 3-Phospho-D-glycerate <=> 2-Phospho-D-glycerate. 2-Phospho-D-glycerate <=> 3-Phospho-D-glycerate (R01518, EC 5.4.2.11). Catalysed by 2,3-bisphosphoglycerate-dependent phosphoglycerate mutase: gpm2 (PFREUD_18810), gpm1 (PFREUD_24080).
(9) 2-Phospho-D-glycerate <=> Phosphoenolpyruvate. 2-Phospho-D-glycerate <=> Phosphoenolpyruvate + H2O (R00658, EC 4.2.1.11). Catalysed by enolase 1/2/3: eno2 (PFREUD_17250), eno1 (PFREUD_17320).
(10) Phosphoenolpyruvate => Pyruvate. ATP + Pyruvate <=> ADP + Phosphoenolpyruvate (R00200, EC 2.7.1.40). Catalysed by pyruvate kinase: pyk1 (PFREUD_15390).

Citrate cycle (TCA cycle, Krebs cycle) (module M00009, complete in this genome)
(1) Acetyl-CoA + Oxaloacetate <=> Citrate. Citrate + CoA <=> Acetyl-CoA + H2O + Oxaloacetate (R00351, EC 2.3.3.1). Catalysed by citrate synthase: gltA2 (PFREUD_01090), gltA1 (PFREUD_23910).
(2) Citrate => Isocitrate. Citrate <=> cis-Aconitate + H2O (R01325, EC 4.2.1.3). Catalysed by aconitate hydratase A / 2-methylisocitrate dehydratase: acn (PFREUD_12590). Then: Isocitrate <=> cis-Aconitate + H2O (R01900, EC 4.2.1.3). Catalysed by aconitate hydratase A / 2-methylisocitrate dehydratase: acn. Alternatively: Citrate <=> Isocitrate (R01324, EC 4.2.1.3). Catalysed by aconitate hydratase A / 2-methylisocitrate dehydratase: acn.
(3) Isocitrate => 2-Oxoglutarate. Isocitrate + NADP+ <=> Oxalosuccinate + NADPH + H+ (R01899, EC 1.1.1.42). Catalysed by isocitrate dehydrogenase: icd (PFREUD_06870). Then: Oxalosuccinate <=> 2-Oxoglutarate + CO2 (R00268, EC 1.1.1.42). Catalysed by isocitrate dehydrogenase: icd. Alternatively: Isocitrate + NADP+ <=> 2-Oxoglutarate + CO2 + NADPH + H+ (R00267, EC 1.1.1.42). Catalysed by isocitrate dehydrogenase: icd.
(4) 2-Oxoglutarate + Enzyme N6-(lipoyl)lysine => [Dihydrolipoyllysine-residue succinyltransferase] S-succinyldihydrolipoyllysine. 2-Oxoglutarate + Thiamin diphosphate <=> 3-Carboxy-1-hydroxypropyl-ThPP + CO2 (R00621, EC 1.2.4.2). Catalysed by multifunctional 2-oxoglutarate metabolism enzyme: odhA (PFREUD_10250). Then: 3-Carboxy-1-hydroxypropyl-ThPP + Enzyme N6-(lipoyl)lysine <=> [Dihydrolipoyllysine-residue succinyltransferase] S-succinyldihydrolipoyllysine + Thiamin diphosphate (R03316, EC 1.2.4.2). Catalysed by multifunctional 2-oxoglutarate metabolism enzyme: odhA. Alternatively: 2-Oxoglutarate + Enzyme N6-(lipoyl)lysine <=> [Dihydrolipoyllysine-residue succinyltransferase] S-succinyldihydrolipoyllysine + CO2 (R01700, EC 1.2.4.2). Catalysed by multifunctional 2-oxoglutarate metabolism enzyme: odhA.
(5) [Dihydrolipoyllysine-residue succinyltransferase] S-succinyldihydrolipoyllysine => Succinyl-CoA + Enzyme N6-(dihydrolipoyl)lysine. Succinyl-CoA + Enzyme N6-(dihydrolipoyl)lysine <=> CoA + [Dihydrolipoyllysine-residue succinyltransferase] S-succinyldihydrolipoyllysine (R02570, EC 2.3.1.61). Catalysed by multifunctional 2-oxoglutarate metabolism enzyme: odhA.
(6) Enzyme N6-(dihydrolipoyl)lysine => Enzyme N6-(lipoyl)lysine. Enzyme N6-(dihydrolipoyl)lysine + NAD+ <=> Enzyme N6-(lipoyl)lysine + NADH + H+ (R07618, EC 1.8.1.4). Catalysed by dihydrolipoyl dehydrogenase: lpd (PFREUD_10890).
- Alternative to steps 4-5: 2-Oxoglutarate <=> Succinyl-CoA. 2 Reduced ferredoxin + Succinyl-CoA + CO2 + 2 H+ <=> 2 Oxidized ferredoxin + 2-Oxoglutarate + CoA (R01197, EC 1.2.7.11, 1.2.7.3). Catalysed by 2-oxoglutarate/2-oxoacid ferredoxin oxidoreductase subunit alpha: PFREUD_05350; 2-oxoglutarate/2-oxoacid ferredoxin oxidoreductase subunit beta: PFREUD_05340.
(7) Succinyl-CoA <=> Succinate. Succinyl-CoA + Acetate <=> Acetyl-CoA + Succinate (R10343, EC 2.8.3.18). Catalysed by succinyl-CoA:acetate CoA-transferase: cat (PFREUD_03110).
(8) Succinate <=> Fumarate. Quinone + Succinate <=> Hydroquinone + Fumarate (R02164, EC 1.3.5.1). Catalysed by succinate dehydrogenase flavoprotein subunit: sdhA (PFREUD_09250), sdhA3 (PFREUD_14310); succinate dehydrogenase iron-sulfur subunit: sdhB (PFREUD_09260), sdhB3 (PFREUD_14300); succinate dehydrogenase cytochrome b subunit: sdhC1 (PFREUD_09240), sdhC2 (PFREUD_14320).
(9) Fumarate <=> (S)-Malate. (S)-Malate <=> Fumarate + H2O (R01082, EC 4.2.1.2). Catalysed by fumarate hydratase, class II: fumC (PFREUD_16300).
(10) (S)-Malate <=> Oxaloacetate. (S)-Malate + NAD+ <=> Oxaloacetate + NADH + H+ (R00342, EC 1.1.1.37). Catalysed by malate dehydrogenase: mdh (PFREUD_06860).

Glycine cleavage system (module M00621, complete in this genome)
(1) Glycine + Lipoylprotein <=> [Protein]-S8-aminomethyldihydrolipoyllysine + CO2 (R03425, EC 1.4.4.2). Catalysed by glycine cleavage system P protein (glycine dehydrogenase): gcvP (PFREUD_12300).
(2) [Protein]-S8-aminomethyldihydrolipoyllysine + Tetrahydrofolate <=> Dihydrolipoylprotein + 5,10-Methylenetetrahydrofolate + Ammonia (R04125, EC 2.1.2.10). Catalysed by glycine cleavage system T protein (aminomethyltransferase): gcvT1 (PFREUD_15930).
(3) Dihydrolipoylprotein => Lipoylprotein. Dihydrolipoylprotein + NAD+ <=> Lipoylprotein + NADH + H+ (R03815, EC 1.8.1.4). Catalysed by dihydrolipoyl dehydrogenase: lpd.
(4) From the substrate of step 2: Glycine + Tetrahydrofolate => Ammonia + 5,10-Methylenetetrahydrofolate. Glycine + Tetrahydrofolate + NAD+ <=> 5,10-Methylenetetrahydrofolate + Ammonia + CO2 + NADH + H+ (R01221, EC 1.4.1.27). Catalysed by glycine cleavage system P protein (glycine dehydrogenase): gcvP; dihydrolipoyl dehydrogenase: lpd; glycine cleavage system T protein (aminomethyltransferase): gcvT1; glycine cleavage system H protein: gcvH (PFREUD_12350).

Serine biosynthesis, glycerate-3P => serine (module M00020, complete in this genome)
(1) 3-Phospho-D-glycerate => 3-Phosphonooxypyruvate. 3-Phospho-D-glycerate + NAD+ <=> 3-Phosphonooxypyruvate + NADH + H+ (R01513, EC 1.1.1.95). Catalysed by D-3-phosphoglycerate dehydrogenase / 2-oxoglutarate reductase: PFREUD_10080, PFREUD_21910.
(2) 3-Phosphonooxypyruvate => O-Phospho-L-serine. O-Phospho-L-serine + 2-Oxoglutarate <=> 3-Phosphonooxypyruvate + L-Glutamate (R04173, EC 2.6.1.52). Catalysed by phosphoserine aminotransferase: serC (PFREUD_18160).
(3) O-Phospho-L-serine => L-Serine. O-Phospho-L-serine + H2O <=> L-Serine + Orthophosphate (R00582, EC 3.1.3.3). Catalysed by phosphoserine / homoserine phosphotransferase: serB_thrH (PFREUD_10330).

Pyruvate oxidation, pyruvate => acetyl-CoA (module M00307, complete in this genome)
(1) Pyruvate + Thiamin diphosphate => 2-(alpha-Hydroxyethyl)thiamine diphosphate. Pyruvate + Thiamin diphosphate <=> 2-(alpha-Hydroxyethyl)thiamine diphosphate + CO2 (R00014, EC 1.2.4.1). Catalysed by pyruvate dehydrogenase E1 component: aceE (PFREUD_09470).
(2) 2-(alpha-Hydroxyethyl)thiamine diphosphate + Enzyme N6-(lipoyl)lysine <=> [Dihydrolipoyllysine-residue acetyltransferase] S-acetyldihydrolipoyllysine + Thiamin diphosphate (R03270, EC 1.2.4.1). Catalysed by pyruvate dehydrogenase E1 component: aceE.
(3) [Dihydrolipoyllysine-residue acetyltransferase] S-acetyldihydrolipoyllysine => Acetyl-CoA + Enzyme N6-(dihydrolipoyl)lysine. Acetyl-CoA + Enzyme N6-(dihydrolipoyl)lysine <=> CoA + [Dihydrolipoyllysine-residue acetyltransferase] S-acetyldihydrolipoyllysine (R02569, EC 2.3.1.12). Catalysed by pyruvate dehydrogenase E2 component (dihydrolipoyllysine-residue acetyltransferase): pdhB (PFREUD_15940).
- Alternative to steps 1-3: Pyruvate => Acetyl-CoA. Pyruvate + CoA + NAD+ <=> Acetyl-CoA + CO2 + NADH + H+ (R00209, EC 1.2.1.104). Catalysed by pyruvate dehydrogenase E1 component: aceE; dihydrolipoyl dehydrogenase: lpd; pyruvate dehydrogenase E2 component (dihydrolipoyllysine-residue acetyltransferase): pdhB. Alternatively: 2 Reduced ferredoxin + Acetyl-CoA + CO2 + 2 H+ <=> 2 Oxidized ferredoxin + Pyruvate + CoA (R01196, EC 1.2.7.1, 1.2.7.11). Catalysed by 2-oxoglutarate/2-oxoacid ferredoxin oxidoreductase subunit alpha: PFREUD_05350; 2-oxoglutarate/2-oxoacid ferredoxin oxidoreductase subunit beta: PFREUD_05340; pyruvate-ferredoxin/flavodoxin oxidoreductase: nifJ1 (PFREUD_01840), nifJ2 (PFREUD_07070). Alternatively: Pyruvate + CoA + Oxidized flavodoxin <=> Acetyl-CoA + CO2 + Reduced flavodoxin (R10866, EC 1.2.8.1). Catalysed by pyruvate-ferredoxin/flavodoxin oxidoreductase: nifJ1, nifJ2.
(4) Enzyme N6-(dihydrolipoyl)lysine => Enzyme N6-(lipoyl)lysine. Reaction R07618 (lpd), as in step 6 of module M00009.

Cysteine biosynthesis, serine => cysteine (module M00021, complete in this genome)
(1) L-Serine => O-Acetyl-L-serine. L-Serine + Acetyl-CoA <=> O-Acetyl-L-serine + CoA (R00586, EC 2.3.1.30). Catalysed by serine O-acetyltransferase: cysE (PFREUD_06550).
(2) O-Acetyl-L-serine + Hydrogen sulfide => L-Cysteine. O-Acetyl-L-serine + Hydrogen sulfide <=> L-Cysteine + Acetate (R00897, EC 2.5.1.47). Catalysed by cysteine synthase: cys1 (PFREUD_06560), cysK (PFREUD_12630), cys2 (PFREUD_16420).

Phosphate acetyltransferase-acetate kinase pathway, acetyl-CoA => acetate (module M00579, complete in this genome)
(1) Acetyl-CoA <=> Acetyl phosphate. Acetyl-CoA + Orthophosphate <=> CoA + Acetyl phosphate (R00230, EC 2.3.1.8). Catalysed by phosphate acetyltransferase: pta (PFREUD_00700).
(2) Acetyl phosphate <=> Acetate. ATP + Acetate <=> ADP + Acetyl phosphate (R00315, EC 2.7.2.1). Catalysed by acetate kinase: ackA (PFREUD_00690).

Propanoyl-CoA metabolism, propanoyl-CoA => succinyl-CoA (module M00741, partly present)
(1) Propanoyl-CoA => (S)-Methylmalonyl-CoA. ATP + Propanoyl-CoA + HCO3- <=> ADP + Orthophosphate + (S)-Methylmalonyl-CoA (R01859, EC 6.4.1.3). Catalysed by acetyl-CoA/propionyl-CoA/long-chain acyl-CoA carboxylase, biotin carboxylase, biotin carboxyl carrier protein: accA (PFREUD_07100); propionyl-CoA/long-chain acyl-CoA carboxylase carboxyl transferase subunit: pccB (PFREUD_07170).
(2) (S)-Methylmalonyl-CoA => (R)-Methylmalonyl-CoA. (R)-Methylmalonyl-CoA <=> (S)-Methylmalonyl-CoA (R02765, EC 5.1.99.1). Catalysed by methylmalonyl-CoA/ethylmalonyl-CoA epimerase: PFREUD_10590.
(3) (R)-Methylmalonyl-CoA <=> Succinyl-CoA (R00833, EC 5.4.99.2). Catalysed by methylmalonyl-CoA mutase: mutB (PFREUD_07650), mutA (PFREUD_07660).

Further reactions
- Acetyl-CoA => Malonyl-CoA. ATP + Acetyl-CoA + HCO3- <=> ADP + Orthophosphate + Malonyl-CoA (R00742, EC 6.4.1.2). Catalysed by acetyl-CoA/propionyl-CoA/long-chain acyl-CoA carboxylase, biotin carboxylase, biotin carboxyl carrier protein: accA.
- Acetoacetyl-CoA <=> Acetyl-CoA. 2 Acetyl-CoA <=> CoA + Acetoacetyl-CoA (R00238, EC 2.3.1.9). Catalysed by acetyl-CoA C-acetyltransferase: mmgA (PFREUD_02820).
- (2S)-Ethylmalonyl-CoA <=> (2R)-Ethylmalonyl-CoA (R09979, EC 5.1.99.1). Catalysed by methylmalonyl-CoA/ethylmalonyl-CoA epimerase: PFREUD_10590.
- D-Erythrose 4-phosphate + Glycerone phosphate => Sedoheptulose 1,7-bisphosphate. Sedoheptulose 1,7-bisphosphate <=> Glycerone phosphate + D-Erythrose 4-phosphate (R01829, EC 4.1.2.13). Catalysed by fructose-bisphosphate aldolase, class I: fba2; fructose-bisphosphate aldolase, class II: fba1.
- Pyruvate => Phosphoenolpyruvate. ATP + Pyruvate + Orthophosphate <=> AMP + Phosphoenolpyruvate + Diphosphate (R00206, EC 2.7.9.1). Catalysed by pyruvate, orthophosphate dikinase: ppdk (PFREUD_03230).
- Hydrogen peroxide => Oxygen. 2 Hydrogen peroxide <=> Oxygen + 2 H2O (R00009, EC 1.11.1.6). Catalysed by catalase: katA (PFREUD_23800).
- Glycine => L-Serine. 5,10-Methylenetetrahydrofolate + Glycine + H2O <=> Tetrahydrofolate + L-Serine (R00945, EC 2.1.2.1). Catalysed by glycine hydroxymethyltransferase: glyA (PFREUD_18740).
- (S)-Malate <=> Pyruvate. (S)-Malate + NAD+ <=> Pyruvate + CO2 + NADH + H+ (R00214, EC 1.1.1.38). Catalysed by malate dehydrogenase (oxaloacetate-decarboxylating): PPA0888 (PFREUD_08630).
- Formate + Tetrahydrofolate => 10-Formyltetrahydrofolate. Tetrahydrofolate + Formate + ATP <=> ADP + Orthophosphate + 10-Formyltetrahydrofolate (R00943, EC 6.3.4.3). Catalysed by formate--tetrahydrofolate ligase: fhs (PFREUD_04720).
- 10-Formyltetrahydrofolate => 5,10-Methenyltetrahydrofolate. 5,10-Methenyltetrahydrofolate + H2O <=> 10-Formyltetrahydrofolate + H+ (R01655, EC 3.5.4.9). Catalysed by methylenetetrahydrofolate dehydrogenase (NADP+) / methenyltetrahydrofolate cyclohydrolase: folD (PFREUD_06840).
- 5,10-Methenyltetrahydrofolate => 5,10-Methylenetetrahydrofolate. 5,10-Methylenetetrahydrofolate + NADP+ <=> 5,10-Methenyltetrahydrofolate + NADPH (R01220, EC 1.5.1.5). Catalysed by methylenetetrahydrofolate dehydrogenase (NADP+) / methenyltetrahydrofolate cyclohydrolase: folD.
- 5,10-Methylenetetrahydrofolate => 5-Methyltetrahydrofolate. 5-Methyltetrahydrofolate + NAD+ <=> 5,10-Methylenetetrahydrofolate + NADH + H+ (R07168, EC 1.5.1.54). Catalysed by methylenetetrahydrofolate reductase (NADH): metF (PFREUD_15670).
- 3-Oxopropanoate => Acetyl-CoA. 3-Oxopropanoate + CoA + NAD+ <=> Acetyl-CoA + CO2 + NADH + H+ (R00705, EC 1.2.1.18, 1.2.1.27). Catalysed by malonate-semialdehyde dehydrogenase (acetylating) / methylmalonate-semialdehyde dehydrogenase: iolA_(msdA) (PFREUD_19100).
- 3-Oxopropanoate => Acetyl-CoA. 3-Oxopropanoate + CoA + NADP+ <=> Acetyl-CoA + CO2 + NADPH + H+ (R00706, EC 1.2.1.18). Catalysed by malonate-semialdehyde dehydrogenase (acetylating) / methylmalonate-semialdehyde dehydrogenase: iolA_(msdA).
- 2-Dehydro-3-deoxy-6-phospho-D-gluconate <=> D-Glyceraldehyde 3-phosphate + Pyruvate (R05605, EC 4.1.2.14). Catalysed by 2-dehydro-3-deoxyphosphogluconate aldolase / (4S)-4-hydroxy-2-oxoglutarate aldolase: eda (PFREUD_04270).
- D-Ribose 5-phosphate <=> 5-Phospho-alpha-D-ribose 1-diphosphate. ATP + D-Ribose 5-phosphate <=> AMP + 5-Phospho-alpha-D-ribose 1-diphosphate (R01049, EC 2.7.6.1). Catalysed by ribose-phosphate pyrophosphokinase: prs (PFREUD_17400), PFREUD_22260.
- (Z)-But-2-ene-1,2,3-tricarboxylate <=> (2S,3R)-3-Hydroxybutane-1,2,3-tricarboxylate. (2S,3R)-3-Hydroxybutane-1,2,3-tricarboxylate <=> (Z)-But-2-ene-1,2,3-tricarboxylate + H2O (R04425, EC 4.2.1.99). Catalysed by aconitate hydratase A / 2-methylisocitrate dehydratase: acn.
- 2-Oxoglutarate => Succinyl-CoA. 2-Oxoglutarate + CoA + NAD+ <=> Succinyl-CoA + CO2 + NADH + H+ (R08549, EC 1.2.1.105). Catalysed by dihydrolipoyl dehydrogenase: lpd; multifunctional 2-oxoglutarate metabolism enzyme: odhA.
- alpha-D-Glucose 6-phosphate <=> beta-D-Fructose 6-phosphate (R02740, EC 5.3.1.9). Catalysed by glucose-6-phosphate isomerase: pgi.
- L-Serine => Ammonia + Pyruvate. L-Serine <=> Pyruvate + Ammonia (R00220, EC 4.3.1.17, 4.3.1.19). Catalysed by L-serine dehydratase: sdaA (PFREUD_18570); threonine dehydratase: PFREUD_03750.
- D-Gluconic acid => 6-Phospho-D-gluconate. ATP + D-Gluconic acid <=> ADP + 6-Phospho-D-gluconate (R01737, EC 2.7.1.12). Catalysed by gluconokinase: gntK (PFREUD_01040).

Modules complete in this genome
- Serine biosynthesis, glycerate-3P => serine (M00020)
- Cysteine biosynthesis, serine => cysteine (M00021)
- Citrate cycle, first carbon oxidation, oxaloacetate => 2-oxoglutarate (M00010)
- Citrate cycle, second carbon oxidation, 2-oxoglutarate => oxaloacetate (M00011)
- Glycolysis, core module involving three-carbon compounds (M00002)
- Pentose phosphate pathway (Pentose phosphate cycle) (M00004)
- PRPP biosynthesis, ribose-5P => PRPP (M00005)
- Pentose phosphate pathway, oxidative phase, glucose-6P => ribulose-5P (M00006)
- Glycolysis (Embden-Meyerhof pathway), glucose => pyruvate (M00001)
- Pentose phosphate pathway, non-oxidative phase, fructose-6P => ribose-5P (M00007)
- Citrate cycle (TCA cycle, Krebs cycle) (M00009)
- Glycine cleavage system (M00621)
- Phosphate acetyltransferase-acetate kinase pathway, acetyl-CoA => acetate (M00579)
- Pyruvate oxidation, pyruvate => acetyl-CoA (M00307)
